Alanine and Aspartate Metabolism in Prevotella salivae DSM 15606
Subsystem of EMBL GEMs Prevotella salivae DSM 15606, a genome-scale metabolic model of Prevotella salivae DSM 15606. It holds 10 reactions and 12 genes.
The model file names no subsystems; reactions are grouped by the subsystem or pathway that their identifiers have in BiGG, VMH, KEGG or MetaCyc, so a group may be only a fragment of its pathway.

1. Alanine racemase (ALAR), EC 5.1.1.1
   L-Alanine <=> D-Alanine  (cytosol)
   Genes: WP_007134348.1

2. L-alanine transaminase (ALATA_L), EC 2.6.1.2
   2-Oxoglutarate + L-Alanine <=> L-Glutamate + Pyruvate  (cytosol)
   Genes: WP_007133937.1 or WP_007134124.1 or WP_044078978.1

3. Aspartate transaminase (ASPTA), EC 2.6.1.1
   2-Oxoglutarate + L-Aspartate <=> L-Glutamate + Oxaloacetate  (cytosol)
   Genes: WP_007133937.1 or WP_007134124.1 or WP_007134419.1 or WP_007135185.1 or WP_044078978.1

4. E L-alanine-alpha-keto acid aminotransferase (ASPTA6), EC 2.6.1.12
   L-Alanine + Oxaloacetate <=> L-Aspartate + Pyruvate  (cytosol)
   Genes: WP_007134982.1

5. Asparagine synthase (glutamine-hydrolysing) (ASNS1), EC 6.3.5.4
   L-Aspartate + ATP + L-Glutamine + H2O => AMP + L-Asparagine + L-Glutamate + H+ + Diphosphate  (cytosol)
   Genes: WP_007133916.1

6. L-asparaginase (ASNN), EC 3.5.1.38
   L-Asparagine + H2O => L-Aspartate + Ammonium  (cytosol)
   Genes: WP_007133929.1

7. Asparagine synthetase (ASNS2), EC 6.3.1.1
   L-Aspartate + ATP + Ammonium => AMP + L-Asparagine + H+ + Diphosphate  (cytosol)
   Genes: WP_007135501.1

8. L-aspartase (ASPT), EC 4.3.1.1
   L-Aspartate => Fumarate + Ammonium  (cytosol)
   Genes: WP_007135010.1

9. Aspartate semialdehyde dehydrogenase  irreversible (ASADi), EC 1.2.1.11
   4-Phospho-L-aspartate + H+ + NADPH => L-Aspartate 4-semialdehyde + NADP+ + Phosphate  (cytosol)
   Genes: WP_007135356.1

10. L-asparaginase (ASNNpp), EC 3.5.1.38
   L-Asparagine + H2O => L-Aspartate + Ammonium  (periplasm)
   Genes: WP_007133929.1